beta-Alanine metabolism in Kluyveromyces marxianus
Subsystem of The Consensus Genome-Scale Metabolic Model of Kluyveromyces marxianus (LabFisUFV/KmarxianusEthanol), a genome-scale metabolic model of Kluyveromyces marxianus. It holds 17 reactions and 12 genes.

reaction | equation | compartment | EC | gene rule | PMID
L-aspartate 1-carboxy-lyase (beta-alanine-forming) | H+ + L-aspartate + 2.52927 prot_W0TAN7 → beta-alanine + CO2 | cytoplasm | 4.1.1.11, 4.1.1.15 | GAD1 [KLMA_30556] | -
beta-alanine:2-oxoglutarate aminotransferase | 2-oxoglutarate + beta-alanine + H+ + 0.171021 prot_W0T9B9 → L-glutamate + 3-oxopropanoate | cytoplasm | 2.6.1.19, 2.6.1.55 | UGA1 [KLMA_40198] | -
beta-alanine:2-oxoglutarate aminotransferase (reversible) | L-glutamate + 3-oxopropanoate + 0.398092 prot_W0T9B9 → 2-oxoglutarate + beta-alanine + H+ | cytoplasm | 2.6.1.19, 2.6.1.55 | UGA1 [KLMA_40198] | -
(R)-Pantoate:beta-alanine ligase (AMP-forming) | (R)-pantoate + ATP + beta-alanine + 2.25358 prot_W0TGN7 → (R)-pantothenate + AMP + diphosphate + H+ | cytoplasm | 6.3.2.1 | PAN6 [KLMA_70385] | -
spermidine:oxygen oxidoreductase (spermidine-forming) | H2O + oxygen + spermine + 1.20832 prot_W0T9V3 → H+ + hydrogen peroxide + spermidine + 3-aminopropanal | cytoplasm | 1.5.3.16, 1.5.3.17 | FMS1 [KLMA_40378] | -
spermidine:oxygen oxidoreductase (3-aminopropanal-forming) | H2O + oxygen + spermidine + 0.86197 prot_W0T9V3 → H+ + hydrogen peroxide + putrescine + 3-aminopropanal | cytoplasm | 1.5.3.17 | FMS1 [KLMA_40378] | -
3-aminopropanal:NAD+ oxidoreductase | H2O + NAD + 3-aminopropanal + 0.757673 prot_W0T8I5 → beta-alanine + H+ + NADH | cytoplasm | 1.2.1.3, 1.2.1.5, 1.2.1.19 | ALD2 [KLMA_20673] | -
3-aminopropanal:NAD+ oxidoreductase | H2O + NAD + 3-aminopropanal + 0.808431 prot_W0TCX8 → beta-alanine + H+ + NADH | cytoplasm | 1.2.1.3, 1.2.1.5, 1.2.1.19 | ALD4 [KLMA_50012] | -
3-aminopropanal:NAD+ oxidoreductase | H2O + NAD + 3-aminopropanal + 0.32632 prot_W0TBN1 → beta-alanine + H+ + NADH | cytoplasm | 1.2.1.3, 1.2.1.5, 1.2.1.19 | ALD5 [KLMA_40404] | -
3-aminopropanal:NAD+ oxidoreductase | H2O + NAD + 3-aminopropanal + 2.02506 prot_W0T8F8 → beta-alanine + H+ + NADH | cytoplasm | 1.2.1.3, 1.2.1.5, 1.2.1.19 | ALD6 [KLMA_10742] | -
3-aminopropanal:NAD+ oxidoreductase | H2O + NAD + 3-aminopropanal + 1.78345 prot_W0T6S7 → beta-alanine + H+ + NADH | cytoplasm | 1.2.1.3, 1.2.1.5, 1.2.1.19 | aldA [KLMA_20672] | -
Propanoyl-CoA:(acceptor) 2,3-oxidoreductase | FAD + H+ + propionyl-CoA + 1.2383 prot_W0TDA3 → FADH2 + propenoyl-CoA | cytoplasm | 1.3.99.3 | ACAD11 [KLMA_60029] | -
Propanoyl-CoA:(acceptor) 2,3-oxidoreductase (reversible) | FADH2 + propenoyl-CoA + 1.23126 prot_W0TDA3 → FAD + H+ + propionyl-CoA | cytoplasm | 1.3.99.3 | ACAD11 [KLMA_60029] | -
3-Hydroxypropionyl-CoA hydro-lyase (reversible) | H2O + propenoyl-CoA + 2.25111 prot_W0TJE4 → 3-hydroxypropionyl-CoA | cytoplasm | 4.2.1.17, 4.2.1.116 | FOX2 [KLMA_70426] | -
3-Hydroxypropionyl-CoA hydro-lyase | 3-hydroxypropionyl-CoA + 2.45291 prot_W0TJE4 → H2O + propenoyl-CoA | cytoplasm | 4.2.1.17, 4.2.1.116 | FOX2 [KLMA_70426] | -
3-hydroxypropanoate[m]+coenzyme A[m]<=>3-hydroxypropionyl-CoA[m]+H2O[m] | CoA [mitochondrion] + 3-hydroxypropanoate [mitochondrion] + 0.269674 prot_W0TDD4 [cytoplasm] → H2O [mitochondrion] + 3-hydroxypropionyl-CoA [mitochondrion] | several | 3.1.2.4 | EHD3 [KLMA_40110] | -
3-hydroxypropanoate[m]+coenzyme A[m]<=>3-hydroxypropionyl-CoA[m]+H2O[m] (reversible) | H2O [mitochondrion] + 3-hydroxypropionyl-CoA [mitochondrion] + 0.526147 prot_W0TDD4 [cytoplasm] → CoA [mitochondrion] + 3-hydroxypropanoate [mitochondrion] | several | 3.1.2.4 | EHD3 [KLMA_40110] | -

Genes: GAD1, ALD2, ALD4, ALD5, ALD6, aldA, UGA1, ACAD11, PAN6, FOX2, EHD3, FMS1